111015.3 (emmamglass/ProbioticsAndWomensHealth): Exchange and demand reactions
Organism: Actinomyces radicidentis
45 reactions.

Boundary reactions, extracellular, both ways: L-Tryptophan; K+; Nitrate; Deoxycytidine; Mn2+; Phosphate; L-Cysteine; L-Valine; Deoxyadenosine; D-Fructose; L-Proline; L-Leucine; L-Phenylalanine; Ca2+; Folate; BIOT; PAN; Na+; Thiamin; Cl-; Fe2+; Nitrite; Sulfate; Riboflavin; Co2+; L-Methionine; L-Tyrosine; Pyridoxol; Mg; H2O; H+; L-Alanine; L-Arginine; L-Asparagine; L-Aspartate; L-Glutamine; L-Glutamate; Glycine; L-Histidine; L-Isoleucine; L-Lysine; L-Serine; L-Threonine; D-Glucose.
Boundary reactions, cytosol, leaves the system: Biomass.